Glycerophospholipid metabolism - Azospirillum sp. TSH58
KEGG pathway azt00564
Organism: Azospirillum sp. TSH58 (Prokaryotes > Bacteria > Alphaproteobacteria > Azospirillum)
Genes are placed on KEGG's reference pathway by orthology. The organism may not use every step.
Only part of this genome's gene assignments is listed here.
Class: Metabolism > Lipid metabolism

Phosphatidylcholine (PC) biosynthesis, PE => PC (module M00091, complete in this genome)
(1) Phosphatidylethanolamine => Phosphatidyl-N-methylethanolamine. S-Adenosyl-L-methionine + Phosphatidylethanolamine <=> S-Adenosyl-L-homocysteine + Phosphatidyl-N-methylethanolamine (R02056, EC 2.1.1.17). Catalysed by phosphatidylethanolamine/phosphatidyl-N-methylethanolamine N-methyltransferase: TSH58p_03125, TSH58p_28325.
(2) Phosphatidyl-N-methylethanolamine => Phosphatidyl-N-dimethylethanolamine. S-Adenosyl-L-methionine + Phosphatidyl-N-methylethanolamine <=> S-Adenosyl-L-homocysteine + Phosphatidyl-N-dimethylethanolamine (R03424, EC 2.1.1.71). Catalysed by phosphatidylethanolamine/phosphatidyl-N-methylethanolamine N-methyltransferase: TSH58p_03125, TSH58p_28325.
(3) Phosphatidyl-N-dimethylethanolamine => Phosphatidylcholine. S-Adenosyl-L-methionine + Phosphatidyl-N-dimethylethanolamine <=> S-Adenosyl-L-homocysteine + Phosphatidylcholine (R01320, EC 2.1.1.71). Catalysed by phosphatidylethanolamine/phosphatidyl-N-methylethanolamine N-methyltransferase: TSH58p_03125, TSH58p_28325.

Phosphatidylethanolamine (PE) biosynthesis, PA => PS => PE (module M00093, complete in this genome)
(1) Phosphatidate => CDP-diacylglycerol. CTP + Phosphatidate <=> Diphosphate + CDP-diacylglycerol (R01799, EC 2.7.7.41). Catalysed by phosphatidate cytidylyltransferase: TSH58p_05745.
(2) CDP-diacylglycerol => Phosphatidylserine. CDP-diacylglycerol + L-Serine <=> CMP + Phosphatidylserine (R01800, EC 2.7.8.8). Catalysed by CDP-diacylglycerol---serine O-phosphatidyltransferase: pssA (TSH58p_15655).
(3) Phosphatidylserine => Phosphatidylethanolamine. Phosphatidylserine <=> Phosphatidylethanolamine + CO2 (R02055, EC 4.1.1.65). Catalysed by phosphatidylserine decarboxylase: TSH58p_15650.

Further reactions
- 1,2-Diacyl-sn-glycerol => Phosphatidate. ATP + 1,2-Diacyl-sn-glycerol <=> ADP + Phosphatidate (R02240, EC 2.7.1.107). Catalysed by diacylglycerol kinase (ATP): TSH58p_14715.
- sn-Glycero-3-phosphocholine => sn-Glycerol 3-phosphate + Choline. sn-Glycero-3-phosphocholine + H2O <=> Choline + sn-Glycerol 3-phosphate (R01030, EC 3.1.4.46). Catalysed by glycerophosphoryl diester phosphodiesterase: TSH58p_11450.
- sn-Glycerol 3-phosphate <=> Glycerone phosphate. sn-Glycerol 3-phosphate + NAD+ <=> Glycerone phosphate + NADH + H+ (R00842, EC 1.1.1.94). Catalysed by glycerol-3-phosphate dehydrogenase (NAD(P)+): TSH58p_09950.
- 1-Acyl-sn-glycerol 3-phosphate => Phosphatidate. Phosphatidate + CoA <=> 1-Acyl-sn-glycerol 3-phosphate + Acyl-CoA (R02241, EC 2.3.1.51). Catalysed by 1-acyl-sn-glycerol-3-phosphate acyltransferase: TSH58p_27370.
- sn-Glycerol 3-phosphate <=> Glycerone phosphate. sn-Glycerol 3-phosphate + NADP+ <=> Glycerone phosphate + NADPH + H+ (R00844, EC 1.1.1.94). Catalysed by glycerol-3-phosphate dehydrogenase (NAD(P)+): TSH58p_09950.
- sn-Glycerol 3-phosphate <=> Glycerone phosphate. sn-Glycerol 3-phosphate + FAD <=> Glycerone phosphate + FADH2 (R00848, EC 1.1.5.3). Catalysed by glycerol-3-phosphate dehydrogenase: TSH58p_00735.
- sn-Glycerol 3-phosphate => 1-Acyl-sn-glycerol 3-phosphate. Acyl phosphate + sn-Glycerol 3-phosphate <=> 1-Acyl-sn-glycerol 3-phosphate + Orthophosphate (R12241, EC 2.3.1.275). Catalysed by acyl phosphate:glycerol-3-phosphate acyltransferase: plsY (TSH58p_28880).
- Ethanolamine <=> Acetaldehyde. Ethanolamine <=> Acetaldehyde + Ammonia (R00749, EC 4.3.1.7). Catalysed by ethanolamine ammonia-lyase large subunit: TSH58p_31860; ethanolamine ammonia-lyase small subunit: TSH58p_31855.
- sn-Glycero-3-phosphoethanolamine => Ethanolamine + sn-Glycerol 3-phosphate. sn-Glycero-3-phosphoethanolamine + H2O <=> Ethanolamine + sn-Glycerol 3-phosphate (R01470, EC 3.1.4.46). Catalysed by glycerophosphoryl diester phosphodiesterase: TSH58p_11450.
- 2-Acyl-sn-glycero-3-phosphoethanolamine => Phosphatidylethanolamine. Acyl-[acyl-carrier protein] + 2-Acyl-sn-glycero-3-phosphoethanolamine <=> Acyl-carrier protein + Phosphatidylethanolamine (R04864, EC 2.3.1.40). Catalysed by acyl-[acyl-carrier-protein]-phospholipid O-acyltransferase / long-chain-fatty-acid--[acyl-carrier-protein] ligase: TSH58p_03220.
- CDP-diacylglycerol => Phosphatidylglycerophosphate. CDP-diacylglycerol + sn-Glycerol 3-phosphate <=> CMP + Phosphatidylglycerophosphate (R01801, EC 2.7.8.5). Catalysed by CDP-diacylglycerol---glycerol-3-phosphate 3-phosphatidyltransferase: pgsA (TSH58p_04700).
- Phosphatidylglycerophosphate => Phosphatidylglycerol. Phosphatidylglycerophosphate + H2O <=> Phosphatidylglycerol + Orthophosphate (R02029, EC 3.1.3.27). Catalysed by phosphatidylglycerophosphatase C: TSH58p_11790.
- CDP-diacylglycerol + Phosphatidylglycerol => Cardiolipin. Phosphatidylglycerol + CDP-diacylglycerol <=> Cardiolipin + CMP (R02030, EC 2.7.8.41). Catalysed by cardiolipin synthase (CMP-forming): TSH58p_28370.
- CDP-diacylglycerol => Phosphatidylcholine. CDP-diacylglycerol + Choline <=> CMP + Phosphatidylcholine (R05794, EC 2.7.8.24). Catalysed by phosphatidylcholine synthase: TSH58p_07475.

Other genes on the map
- TSH58p_08120: lysophospholipase [K01048; EC 3.1.1.5]

Modules complete in this genome
- Phosphatidylcholine (PC) biosynthesis, PE => PC (M00091)
- Phosphatidylethanolamine (PE) biosynthesis, PA => PS => PE (M00093)
